target_model_Cluster05_otherks_nrps_t1pks (kaist-sbml/gem): Purine metabolism
Organism: an organism or community that the file does not name
7 reactions and 19 genes.

1. polyribonucleotide:phosphate guanylyltransferase
   Phosphate <=> RNA + GDP  (cytoplasm)
   Genes: SAP1_RS13205

2. ATP:polynucleotide adenylyltransferase;
   Diphosphate <=> RNA + ATP  (cytoplasm)
   Genes: SAP1_RS35415 or SAP1_RS25640 or SAP1_RS25450 or SAP1_RS25455 or SAP1_RS02740

3. polyribonucleotide:phosphate adenylyltransferase
   Phosphate <=> RNA + ADP  (cytoplasm)
   Genes: SAP1_RS13205

4. GTP:RNA guanylyltransferase (DNA-directed);
   Diphosphate <=> RNA + GTP  (cytoplasm)
   Genes: SAP1_RS35415 or SAP1_RS25640 or SAP1_RS25450 or SAP1_RS25455 or SAP1_RS02740

5. Deoxyguanosine 5'-triphosphate:DNA deoxynucleotidyltransferase (DNA-directed)
   Diphosphate <=> DNA + dGTP  (cytoplasm)
   Genes: SAP1_RS33195 or SAP1_RS17455 or SAP1_RS22390 or SAP1_RS23950 or SAP1_RS32140 or SAP1_RS35140 or SAP1_RS33790 or SAP1_RS11310 or SAP1_RS31720 or SAP1_RS24025 or SAP1_RS33785 or SAP1_RS35985

6. Deoxyadenosine 5'-triphosphate:DNA deoxynucleotidyltransferase (DNA-directed)
   Diphosphate <=> dATP + DNA  (cytoplasm)
   Genes: SAP1_RS33195 or SAP1_RS17455 or SAP1_RS22390 or SAP1_RS23950 or SAP1_RS32140 or SAP1_RS35140 or SAP1_RS33790 or SAP1_RS11310 or SAP1_RS31720 or SAP1_RS24025 or SAP1_RS33785 or SAP1_RS35985

7. P1,P4-bis(5'-adenosyl)-tetraphosphate nucleotidebisphosphohydrolase
   2 H+ + 2 ADP <=> H2O + P(1),P(4)-bis(5'-adenosyl) tetraphosphate(4-)  (cytoplasm)
   Genes: SAP1_RS22120